One subsystem of 28189.7 (emmamglass/PATHGENN), a genome-scale metabolic model of Capnocytophaga cynodegmi: 5 reactions and 13 genes.
The model file names no subsystems; reactions are grouped by the subsystem or pathway that their identifiers have in BiGG, VMH, KEGG or MetaCyc, so a group may be only a fragment of its pathway.
Identifiers like ccyn:CGC48_05915 are KEGG genes, often of other species, which seem to stand in for this genome's matching genes.

- LacCer + H2O ⇌ alpha-D-Galactose + Glucocerebroside in the cytosol. R06099 (EC 3.2.1.23), encoded by ccyn:CGC48_05915 or alus:STSP2_02529 or ccyn:CGC48_03530 or ccyn:CGC48_03475 or ccyn:CGC48_04805.
- H2O + Glucocerebroside ⇌ Ceramide + ALPHA-D-GLUCOSE in the cytosol. D-Glucosyl-N-acylsphingosine glucohydrolase (EC 3.2.1.45), encoded by ccyn:CGC48_06540.
- Digalactosylceramide + H2O ⇌ Cerebroside + beta D-Galactose in the cytosol. Digalactosylceramide galactohydrolase (EC 3.2.1.22), encoded by ccyn:CGC48_04780.
- 5-acetamido-3,5-dideoxy-D-glycero-beta-D-galacto-non-2-ulopyranosonate + Cerebroside ⇌ GM4 + H2O in the cytosol. Acylneuraminyl hydrolase (EC 3.2.1.18), encoded by ccyn:CGC48_07785 or tpyo:X956_00875 or grw:FTO74_06220.
- Sulfatide + H2O ⇌ Sulfate + H+ + Cerebroside in the cytosol. Sulfatide sulfohydrolase (EC 3.1.6.1, 3.1.6.8), encoded by btho:Btheta7330_04967 or psl:Psta_3724 or spib:G8759_28460.

Subsystem: Sphingolipid metabolism